NAD metabolism in Roseburia intestinalis
Subsystem of Roseburia intestinalis L1-82 (danielriosgarza/hungerGamesModel), a genome-scale metabolic model of Roseburia intestinalis. It holds 15 reactions and 9 genes.

reaction | equation | compartment | EC | gene rule | PMID
ASPO1: L-aspartate oxidase | L-aspartate(1-) + H2O + O2 => Hydrogen peroxide + Ammonium + Oxaloacetate | cytoplasm | 1.4.3.16, 1.4.3.2 | 536231.5.peg.821 | -
ASPO5: L-aspartate oxidase | L-aspartate(1-) + Fumarate => H+ + Iminoaspartate + Succinate | cytoplasm | 1.5.99 | - | -
QULNS: quinolinate synthase | Dihydroxyacetone phosphate + Iminoaspartate => 2 H2O + phosphate + quinolinate(2-) | cytoplasm | 2.5.1.72 | 536231.5.peg.820 | -
NNDPR: Nicotinate-Nucleotide Diphosphorylase (Carboxylating) | 2 H+ + 5-Phospho-alpha-D-ribose 1-diphosphate + quinolinate(2-) => CO2 + Nicotinate D-ribonucleotide + Diphosphate | cytoplasm | 2.4.2.19 | 536231.5.peg.822 | -
NNATr: Nicotinate-Nucleotide Adenylyltransferase | ATP + H+ + Nicotinate D-ribonucleotide => Deamino-NAD+ + Diphosphate | cytoplasm | 2.7.7.1, 2.7.7.18 | 536231.5.peg.858 | -
NADS1: NAD synthase (nh3) | ATP + Deamino-NAD+ + Ammonium => AMP + H+ + NAD+ + Diphosphate | cytoplasm | 6.3.1.5, 6.3.5.1 | 536231.5.peg.293 | -
NADS2: NAD Synthase (Glutamine-Hydrolysing) | ATP + Deamino-NAD+ + L-glutamine + H2O => AMP + L-glutamate(1-) + H+ + NAD+ + Diphosphate | cytoplasm | 6.3.5.1 | 536231.5.peg.293 | -
NT5C: Nicotinate D-Ribonucleotide Phosphohydrolase | H2O + Nicotinate D-ribonucleotide => Nicotinate D-ribonucleoside + phosphate | cytoplasm | 3.1.3.-, 3.1.3.5 | 536231.5.peg.245 | -
NP1_r: nucleotide phosphatase | H+ + Nicotinate + alpha-D-Ribose 1-phosphate <=> Nicotinate D-ribonucleoside + phosphate | cytoplasm | 2.4.2.1 | 536231.5.peg.734 | -
ASPO6: L-aspartate oxidase | L-aspartate(1-) + O2 => Hydrogen peroxide + H+ + Iminoaspartate | cytoplasm | 1.4.3.16 | 536231.5.peg.821 | -
ASPO7: L-aspartate oxidase | L-aspartate(1-) + FMN => Reduced FMN + H+ + Iminoaspartate | cytoplasm | - | 536231.5.peg.821 | -
NADK: NAD Kinase | ATP + NAD+ => ADP + H+ + NADP+ | cytoplasm | 2.7.1.23 | 536231.5.peg.2284 | -
NADK2: NAD kinase (dTTP) | dTTP + NAD+ => dTDP + H+ + NADP+ | cytoplasm | 2.7.1.23 | 536231.5.peg.2284 | -
NAPRT: NAPRTase | H+ + Nicotinate + 5-Phospho-alpha-D-ribose 1-diphosphate => Nicotinate D-ribonucleotide + Diphosphate | cytoplasm | 2.4.2.11 | 536231.5.peg.3084 | -
PNP: Purine-Nucleoside Phosphorylase | phosphate + N-Ribosylnicotinamide <=> H+ + Nicotinamide + alpha-D-Ribose 1-phosphate | cytoplasm | 2.4.2, 2.4.2.1 | 536231.5.peg.734 | -